AGORA2 Kocuria palustris PEL: ROS detoxification
Organism: Kocuria palustris PEL
3 reactions and 6 genes.
Reactions are grouped by the subsystem they have in other AGORA2 strains.

1. Superoxide Dismutase (SPODM), EC 1.15.1.1
   2 proton + 2 superoxide -> Hydrogen peroxide + O2  (cytoplasm)
   Genes: g.25806.CDS.918
   KEGG R00275; MetaNetX MNXR104498

2. hydrogen peroxide reductase (thioredoxin) (THIORDXi), EC 1.11.1.7
   Hydrogen peroxide + Reduced thioredoxin -> 2 Water + Oxidized thioredoxin  (cytoplasm)
   Genes: g.25806.CDS.2438 or g.25806.CDS.1588 or g.25806.CDS.1772
   MetaNetX MNXR84323

3. Hydrogen-Peroxide:Hydrogen-Peroxide Oxidoreductase Ec:1.11.1.6 (r0010)
   2 Hydrogen peroxide -> 2 Water + O2  (cytoplasm)
   Genes: g.25806.CDS.2216 or g.25806.CDS.2351 or g.25806.CDS.2351 or g.25806.CDS.2216
   MetaNetX MNXR1045